AGORA 1.03 Eubacterium desmolans ATCC 43058: Reactions with no subsystem
Organism: Eubacterium desmolans ATCC 43058
2 reactions and 5 genes.

1. ATP synthase (four protons for one ATP) (ATPS4)
   ADP [cytosol] + 4 H+ [extracellular space] + phosphate [cytosol] -> ATP [cytosol] + H2O [cytosol] + 3 H+ [cytosol]
   Genes: g.241166.CDS.752 and g.241166.CDS.894 and unknown genes and g.241166.CDS.935 and g.241166.CDS.802 and unknown gene and g.241166.CDS.652 and unknown gene

2. biomass220
   0.0079397 10-Formyltetrahydrofolate + 0.0079397 2-Demethylmenaquinone 8 + 0.0079397 5-Methyltetrahydrofolate + 0.0079397 acyl carrier protein + 0.0018061 Peptidoglycan polymer (n subunits) + 0.0079397 Adenosylcobalamin + 0.0018061 Anteisoheptadecanoyllipoteichoic acid (n=24), linked, unsubstituted + 0.0018061 Anteisoheptadecanoyllipoteichoic acid (n=24), linked, N-acetyl-D-glucosamine + 0.0018061 Anteisoheptadecanoyllipoteichoic acid (n=24), linked, D-alanine substituted + 0.0018061 Anteisoheptadecanoyllipoteichoic acid (n=24), linked, glucose substituted + 0.26756 L-alanine + 0.0079397 S-Adenosyl-L-methionine + 0.1934 L-argininium(1+) + 0.14833 L-asparagine + 0.14833 L-aspartate(1-) + 41.2914 ATP + 0.0079397 calcium(2+) + 0.0079397 Chloride + 0.0085871 cardiolipin (tetraoctadecanoyl, n-C18:0) + 0.0085871 cardiolipin (14-methyl-hexadecanoyl, anteiso-C17) + 0.0085871 cardiolipin (15-methyl-hexadecanoyl, iso-C17) + 0.0079397 CoA + 0.0079397 Co2+ + 0.026124 CTP + 0.0079397 Cu2+ + 0.056954 L-cysteine + 0.012325 dATP + 0.014548 dCTP + 0.014548 dGTP + DNA replication + 0.012325 dTTP + 0.0079397 FAD + 0.0079397 Fe2+ + 0.0079397 Fe3+ + 0.26101 L-glutamine + 0.26101 L-glutamate(1-) + 0.40933 Glycine + 0.0018061 glycerol teichoic acid (n=45), linked, unsubstituted + 0.0018061 glycerol teichoic acid (n=45), linked, D-ala substituted + 0.0018061 glycerol teichoic acid (n=45), linked, glucose substituted + 0.0079397 Reduced glutathione + 0.042403 GTP + 41.257 H+ + 0.081948 L-histidine + 0.0018061 Isoheptadecanoyllipoteichoic acid (n=24), linked, unsubstituted + 0.0018061 Isoheptadecanoyllipoteichoic acid (n=24), linked, N-acetyl-D-glucosamine + 0.0018061 Isoheptadecanoyllipoteichoic acid (n=24), linked, D-alanine substituted + 0.0018061 Isoheptadecanoyllipoteichoic acid (n=24), linked, glucose substituted + 0.27043 L-isoleucine + 0.0079397 potassium + 0.34746 L-leucine + 0.3237 L-lysinium(1+) + 0.1135 L-methionine + 0.0079397 magnesium + 0.0079397 Mn2+ + 0.0079397 Menaquinone 8 + 0.0079397 NAD+ + 0.0079397 NADP+ + 0.0085871 phosphatidylethanolamine (dioctadecanoyl, n-C18:0) + 0.0085871 Phosphatidylethanolamine (14-methyl-hexadecanoyl, anteiso-C17) + 0.0085871 Phosphatidylethanolamine (15-methyl-hexadecanoyl, iso-C17) + 0.0085871 Phosphatidylglycerol (dioctadecanoyl, n-C18:0) + 0.0085871 Phosphatidylglycerol (14-methyl-hexadecanoyl, anteiso-C17) + 0.0085871 Phosphatidylglycerol (15-methyl-hexadecanoyl, iso-C17) + 0.17619 L-phenylalanine + 0.0079397 Protoheme + 0.16103 L-proline + Protein biosynthesis + 0.0079397 Putrescine + 0.0079397 Pyridoxal 5-phosphate + 0.0079397 Ubiquinone-8 + 0.0079397 Riboflavin + RNA transcription + 0.21675 L-serine + 0.0079397 Siroheme + 0.0079397 sulfate + 0.0079397 Spermidine + 0.0018061 Stearoyllipoteichoic acid (n=24), linked, unsubstituted + 0.0018061 Stearoyllipoteichoic acid (n=24), linked, N-acetyl-D-glucosamine + 0.0018061 Stearoyllipoteichoic acid (n=24), linked, D-alanine substituted + 0.0018061 Stearoyllipoteichoic acid (n=24), linked, glucose substituted + 0.0018061 minor teichoic acid (acetylgalactosamine glucose phosphate, n=30) + 0.0079397 5,6,7,8-Tetrahydrofolate + 0.0079397 Thiamine diphosphate + 0.18684 L-threonine + 0.054496 L-tryptophan + 0.11104 L-tyrosine + 0.0018061 Undecaprenyl diphosphate + 0.028225 UTP + 0.30772 L-valine + 0.0079397 Zinc -> 0.0072242 Peptidoglycan polymer (n-1 subunits) + 41.257 ADP + 0.0079397 apoprotein + Produced biomass + 0.0079397 Cobinamide + 0.0079397 5,6-Dimethylbenzimidazole + 45.354 H2O + 41.2491 phosphate + 0.18489 Diphosphate  (cytosol)